One subsystem of AGORA2 Escherichia coli E128010, a genome-scale metabolic model of Escherichia coli E128010, version 2.01: 18 reactions and 9 genes.

reaction | equation | compartment | EC | gene rule | PMID
Hydrolysis of L-alanyl-L-aspartate | L-alanyl-L-aspartate + Water <-> L-alanine + L-aspartate | cytosol | 3.4.11.23 | (ECE128010_RS08545 or WP_001018194.1) or ECE128010_RS16135 or ECE128010_RS05225 or ECE128010_RS05735 or ECE128010_RS09025 or ECE128010_RS06260 or ECE128010_RS04535 or (ECE128010_RS06260 or ECE128010_RS22075) | -
Hydrolysis of L-alanyl-L-glutamine | L-alanyl-L-glutamine + Water <-> L-alanine + L-glutamine | cytosol | 3.4.11.23 | (WP_001018194.1 or ECE128010_RS08545) or ECE128010_RS16135 or ECE128010_RS05225 or ECE128010_RS05735 or ECE128010_RS09025 or ECE128010_RS06260 or ECE128010_RS04535 or (ECE128010_RS22075 or ECE128010_RS06260) | -
Hydrolysis of L-alanyl-L-glutamate | L-alanyl-L-glutamate + Water <-> L-alanine + L-glutamate | cytosol | 3.4.11.23 | (ECE128010_RS08545 or WP_001018194.1) or ECE128010_RS16135 or ECE128010_RS05225 or ECE128010_RS05735 or ECE128010_RS09025 or ECE128010_RS06260 or ECE128010_RS04535 or (ECE128010_RS22075 or ECE128010_RS06260) | -
Hydrolysis of L-alanylglycine | L-alanylglycine + Water <-> L-alanine + Glycine | cytosol | 3.4.11.23 | (WP_001018194.1 or ECE128010_RS08545) or ECE128010_RS16135 or ECE128010_RS05225 or ECE128010_RS05735 or ECE128010_RS09025 or ECE128010_RS06260 or ECE128010_RS04535 or (ECE128010_RS22075 or ECE128010_RS06260) | -
Hydrolysis of L-alanyl-L-histidine | L-alanyl-L-histidine + Water <-> L-alanine + L-histidine | cytosol | 3.4.11.23 | (ECE128010_RS08545 or WP_001018194.1) or ECE128010_RS16135 or ECE128010_RS05225 or ECE128010_RS05735 or ECE128010_RS09025 or ECE128010_RS06260 or ECE128010_RS04535 or (ECE128010_RS06260 or ECE128010_RS22075) | -
Hydrolysis of L-alanyl-L-leucine | L-alanyl-L-leucine + Water <-> L-alanine + L-leucine | cytosol | 3.4.11.23 | (ECE128010_RS08545 or WP_001018194.1) or ECE128010_RS16135 or ECE128010_RS05225 or ECE128010_RS05735 or ECE128010_RS09025 or ECE128010_RS06260 or ECE128010_RS04535 or (ECE128010_RS06260 or ECE128010_RS22075) | -
Hydrolysis of L-alanyl-L-threonine | L-alanyl-L-threonine + Water <-> L-alanine + L-threonine | cytosol | 3.4.11.23 | (ECE128010_RS08545 or WP_001018194.1) or ECE128010_RS16135 or ECE128010_RS05225 or ECE128010_RS05735 or ECE128010_RS09025 or ECE128010_RS06260 or ECE128010_RS04535 or (ECE128010_RS06260 or ECE128010_RS22075) | -
Hydrolysis of L-methionyl-L-alanine | Water + L-methionyl-L-alanine <-> L-alanine + L-methionine | cytosol | 3.4.11.23 | (WP_001018194.1 or ECE128010_RS08545) or ECE128010_RS16135 or ECE128010_RS05225 or ECE128010_RS05735 or ECE128010_RS09025 or ECE128010_RS06260 or ECE128010_RS04535 or (ECE128010_RS06260 or ECE128010_RS22075) | -
Hydrolysis of Glycyl-L-methionine | Glycyl-L-methionine + Water <-> Glycine + L-methionine | cytosol | 3.4.11.23 | (WP_001018194.1 or ECE128010_RS08545) or ECE128010_RS16135 or ECE128010_RS05225 or ECE128010_RS05735 or ECE128010_RS09025 or ECE128010_RS06260 or ECE128010_RS04535 or (ECE128010_RS22075 or ECE128010_RS06260) | -
Hydrolysis of Glycyl-L-asparagine | Glycyl-L-asparagine + Water <-> L-asparagine + Glycine | cytosol | 3.4.11.23 | (ECE128010_RS08545 or WP_001018194.1) or ECE128010_RS16135 or ECE128010_RS05225 or ECE128010_RS05735 or ECE128010_RS09025 or ECE128010_RS06260 or ECE128010_RS04535 or (ECE128010_RS22075 or ECE128010_RS06260) | -
Hydrolysis of Glycyl-L-aspartate | Glycyl-L-aspartate + Water <-> L-aspartate + Glycine | cytosol | 3.4.11.23 | (WP_001018194.1 or ECE128010_RS08545) or ECE128010_RS16135 or ECE128010_RS05225 or ECE128010_RS05735 or ECE128010_RS09025 or ECE128010_RS06260 or ECE128010_RS04535 or (ECE128010_RS06260 or ECE128010_RS22075) | -
Hydrolysis of Glycyl-L-glutamine | Glycyl-L-glutamine + Water <-> L-glutamine + Glycine | cytosol | 3.4.11.23 | (WP_001018194.1 or ECE128010_RS08545) or ECE128010_RS16135 or ECE128010_RS05225 or ECE128010_RS05735 or ECE128010_RS09025 or ECE128010_RS06260 or ECE128010_RS04535 or (ECE128010_RS06260 or ECE128010_RS22075) | -
Hydrolysis of Glycyl-L-glutamate | Glycyl-L-glutamate + Water <-> L-glutamate + Glycine | cytosol | 3.4.11.23 | (ECE128010_RS08545 or WP_001018194.1) or ECE128010_RS16135 or ECE128010_RS05225 or ECE128010_RS05735 or ECE128010_RS09025 or ECE128010_RS06260 or ECE128010_RS04535 or (ECE128010_RS06260 or ECE128010_RS22075) | -
Hydrolysis of Glycylleucine | Glycylleucine + Water <-> Glycine + L-leucine | cytosol | 3.4.11.2 | (WP_001018194.1 or ECE128010_RS08545) or ECE128010_RS16135 or ECE128010_RS05225 or ECE128010_RS05735 or ECE128010_RS09025 or ECE128010_RS06260 or ECE128010_RS04535 or (ECE128010_RS06260 or ECE128010_RS22075) | -
Hydrolysis of Glycylphenylalanine | Glycylphenylalanine + Water <-> Glycine + L-phenylalanine | cytosol | 3.4.11.2 | (ECE128010_RS08545 or WP_001018194.1) or ECE128010_RS16135 or ECE128010_RS05225 or ECE128010_RS05735 or ECE128010_RS09025 or ECE128010_RS06260 or ECE128010_RS04535 or (ECE128010_RS22075 or ECE128010_RS06260) | -
Hydrolysis of Prolylglycine | Glycylproline + Water <-> Glycine + L-proline | cytosol | 3.4.13.18 | (WP_001018194.1 or ECE128010_RS08545) or ECE128010_RS16135 or ECE128010_RS05225 or ECE128010_RS05735 or ECE128010_RS09025 or ECE128010_RS06260 or ECE128010_RS04535 or (ECE128010_RS22075 or ECE128010_RS06260) | -
Hydrolysis of Glycyl-L-tyrosine | Glycyl-L-tyrosine + Water <-> Glycine + L-tyrosine | cytosol | 3.4.11.23 | (ECE128010_RS08545 or WP_001018194.1) or ECE128010_RS16135 or ECE128010_RS05225 or ECE128010_RS05735 or ECE128010_RS09025 or ECE128010_RS06260 or ECE128010_RS04535 or (ECE128010_RS06260 or ECE128010_RS22075) | -
Gly-Cys aminopeptidase | Gly-Cys + Water -> L-cysteine + Glycine | cytosol | - | (ECE128010_RS08545 or WP_001018194.1) or ECE128010_RS16135 or ECE128010_RS05225 or ECE128010_RS05735 or ECE128010_RS09025 or ECE128010_RS06260 or ECE128010_RS04535 or (ECE128010_RS06260 or ECE128010_RS22075) | -

Subsystem: Peptide metabolism